One subsystem of AGORA2 Bacillus cereus K 5975c, a genome-scale metabolic model of Bacillus cereus K 5975c, version 2.01: 4 reactions and 8 genes.

- (R)-5-Diphosphomevalonate + ATP → ADP + Carbon dioxide + Isopentenyl diphosphate + hydrogenphosphate in the cytosol. Diphosphomevalonate Decarboxylase, Cytosol, encoded by WP_000252608.1. MetaNetX MNXR68753.
- Isopentenyl diphosphate ⇌ Dimethylallyl diphosphate in the cytosol. Isopentenyl-Diphosphate D-Isomerase (EC 5.3.3.2), encoded by IGY_RS20140. Rhea 23287; KEGG R01123; MetaNetX MNXR100796.
- Farnesyl diphosphate ⇌ alpha-Farnesene + Diphosphate in the cytosol. (2E,6E)-farnesyl-diphosphate diphosphate-lyase(alpha-farnesene-forming), encoded by WP_001269426.1 or IGY_RS20055 or WP_001269378.1 or IGY_RS13215.
- ATP + (R)-mevalonate → (R)-5-phosphonatomevalonate(3-) + ADP + proton in the cytosol. Mevalonate Kinase (ATP) Cytosol, encoded by WP_016078098.1 or IGY_RS23740. MetaNetX MNXR3507.

Genes: WP_000252608.1, WP_001269426.1, IGY_RS20055, WP_001269378.1, IGY_RS13215, IGY_RS20140, WP_016078098.1, IGY_RS23740

Subsystem: Squalene and cholesterol synthesis